One subsystem of AGORA2 Klebsiella pneumoniae 540 1460, a genome-scale metabolic model of Klebsiella pneumoniae 540 1460, version 2.01: 18 reactions and 9 genes.
Reactions are grouped by the subsystem they have in other AGORA2 strains.

1. Hydrolysis of L-alanyl-L-aspartate, EC 3.4.11.23
   L-alanyl-L-aspartate + H2O <=> L-alanine + L-aspartate  (cytoplasm)
   Genes: J053_RS08305 or J053_RS16380 or WP_002904806.1 or J053_RS00945 or J053_RS17030 or J053_RS24040 or J053_RS10175 or WP_002913953.1 or J053_RS14995 or J053_RS10175
   MetaNetX MNXR63966

2. Hydrolysis of L-alanyl-L-glutamine, EC 3.4.11.23
   L-alanyl-L-glutamine + H2O <=> L-alanine + L-glutamine  (cytoplasm)
   Genes: WP_002904806.1 or J053_RS16380 or J053_RS08305 or J053_RS00945 or J053_RS17030 or J053_RS24040 or J053_RS10175 or J053_RS14995 or WP_002913953.1 or J053_RS10175
   MetaNetX MNXR63967

3. Hydrolysis of L-alanyl-L-glutamate, EC 3.4.11.23
   L-alanyl-L-glutamate + H2O <=> L-alanine + L-glutamate  (cytoplasm)
   Genes: J053_RS16380 or J053_RS08305 or WP_002904806.1 or J053_RS00945 or J053_RS17030 or J053_RS24040 or J053_RS10175 or J053_RS14995 or WP_002913953.1 or J053_RS10175
   MetaNetX MNXR46338

4. Hydrolysis of L-alanylglycine, EC 3.4.11.23
   L-alanylglycine + H2O <=> L-alanine + Glycine  (cytoplasm)
   Genes: WP_002904806.1 or J053_RS16380 or J053_RS08305 or J053_RS00945 or J053_RS17030 or J053_RS24040 or J053_RS10175 or WP_002913953.1 or J053_RS14995 or J053_RS10175
   MetaNetX MNXR63968

5. Hydrolysis of L-alanyl-L-histidine, EC 3.4.11.23
   L-alanyl-L-histidine + H2O <=> L-alanine + L-histidine  (cytoplasm)
   Genes: WP_002904806.1 or J053_RS16380 or J053_RS08305 or J053_RS00945 or J053_RS17030 or J053_RS24040 or J053_RS10175 or WP_002913953.1 or J053_RS14995 or J053_RS10175
   MetaNetX MNXR63969

6. Hydrolysis of L-alanyl-L-leucine, EC 3.4.11.23
   L-alanyl-L-leucine + H2O <=> L-alanine + L-leucine  (cytoplasm)
   Genes: WP_002904806.1 or J053_RS08305 or J053_RS16380 or J053_RS00945 or J053_RS17030 or J053_RS24040 or J053_RS10175 or J053_RS14995 or WP_002913953.1 or J053_RS10175
   MetaNetX MNXR14387

7. Hydrolysis of L-alanyl-L-threonine, EC 3.4.11.23
   L-alanyl-L-threonine + H2O <=> L-alanine + L-threonine  (cytoplasm)
   Genes: J053_RS08305 or J053_RS16380 or WP_002904806.1 or J053_RS00945 or J053_RS17030 or J053_RS24040 or J053_RS10175 or J053_RS14995 or WP_002913953.1 or J053_RS10175
   MetaNetX MNXR80879

8. Hydrolysis of L-methionyl-L-alanine, EC 3.4.11.23
   H2O + L-methionyl-L-alanine <=> L-alanine + L-methionine  (cytoplasm)
   Genes: WP_002904806.1 or J053_RS16380 or J053_RS08305 or J053_RS00945 or J053_RS17030 or J053_RS24040 or J053_RS10175 or WP_002913953.1 or J053_RS14995 or J053_RS10175
   MetaNetX MNXR80876

9. Hydrolysis of Glycyl-L-methionine, EC 3.4.11.23
   Glycyl-L-methionine + H2O <=> Glycine + L-methionine  (cytoplasm)
   Genes: WP_002904806.1 or J053_RS08305 or J053_RS16380 or J053_RS00945 or J053_RS17030 or J053_RS24040 or J053_RS10175 or WP_002913953.1 or J053_RS14995 or J053_RS10175
   MetaNetX MNXR63965

10. Hydrolysis of Glycyl-L-asparagine, EC 3.4.11.23
   Glycyl-L-asparagine + H2O <=> L-asparagine + Glycine  (cytoplasm)
   Genes: J053_RS16380 or J053_RS08305 or WP_002904806.1 or J053_RS00945 or J053_RS17030 or J053_RS24040 or J053_RS10175 or WP_002913953.1 or J053_RS14995 or J053_RS10175
   MetaNetX MNXR63971

11. Hydrolysis of Glycyl-L-aspartate, EC 3.4.11.23
   Glycyl-L-aspartate + H2O <=> L-aspartate + Glycine  (cytoplasm)
   Genes: WP_002904806.1 or J053_RS16380 or J053_RS08305 or J053_RS00945 or J053_RS17030 or J053_RS24040 or J053_RS10175 or WP_002913953.1 or J053_RS14995 or J053_RS10175
   MetaNetX MNXR63975

12. Hydrolysis of Glycyl-L-glutamine, EC 3.4.11.23
   Glycyl-L-glutamine + H2O <=> L-glutamine + Glycine  (cytoplasm)
   Genes: J053_RS16380 or J053_RS08305 or WP_002904806.1 or J053_RS00945 or J053_RS17030 or J053_RS24040 or J053_RS10175 or WP_002913953.1 or J053_RS14995 or J053_RS10175
   MetaNetX MNXR63972

13. Hydrolysis of Glycyl-L-glutamate, EC 3.4.11.23
   Glycyl-L-glutamate + H2O <=> L-glutamate + Glycine  (cytoplasm)
   Genes: WP_002904806.1 or J053_RS16380 or J053_RS08305 or J053_RS00945 or J053_RS17030 or J053_RS24040 or J053_RS10175 or WP_002913953.1 or J053_RS14995 or J053_RS10175
   MetaNetX MNXR63973

14. Hydrolysis of Glycylleucine, EC 3.4.11.2
   Glycylleucine + H2O <=> Glycine + L-leucine  (cytoplasm)
   Genes: WP_002904806.1 or J053_RS08305 or J053_RS16380 or J053_RS00945 or J053_RS17030 or J053_RS24040 or J053_RS10175 or WP_002913953.1 or J053_RS14995 or J053_RS10175
   MetaNetX MNXR100349

15. Hydrolysis of Glycylphenylalanine, EC 3.4.11.2
   Glycylphenylalanine + H2O <=> Glycine + L-phenylalanine  (cytoplasm)
   Genes: J053_RS16380 or J053_RS08305 or WP_002904806.1 or J053_RS00945 or J053_RS17030 or J053_RS24040 or J053_RS10175 or WP_002913953.1 or J053_RS14995 or J053_RS10175
   MetaNetX MNXR100357

16. Hydrolysis of Prolylglycine, EC 3.4.13.18
   Glycylproline + H2O <=> Glycine + L-proline  (cytoplasm)
   Genes: WP_002904806.1 or J053_RS16380 or J053_RS08305 or J053_RS00945 or J053_RS17030 or J053_RS24040 or J053_RS10175 or J053_RS14995 or WP_002913953.1 or J053_RS10175
   MetaNetX MNXR100360

17. Hydrolysis of Glycyl-L-tyrosine, EC 3.4.11.23
   Glycyl-L-tyrosine + H2O <=> Glycine + L-tyrosine  (cytoplasm)
   Genes: J053_RS08305 or J053_RS16380 or WP_002904806.1 or J053_RS00945 or J053_RS17030 or J053_RS24040 or J053_RS10175 or WP_002913953.1 or J053_RS14995 or J053_RS10175
   MetaNetX MNXR29607

18. Gly-Cys aminopeptidase
   Gly-Cys + H2O => L-cysteine + Glycine  (cytoplasm)
   Genes: J053_RS08305 or J053_RS16380 or WP_002904806.1 or J053_RS00945 or J053_RS17030 or J053_RS24040 or J053_RS10175 or WP_002913953.1 or J053_RS14995 or J053_RS10175
   MetaNetX MNXR29604

Genes: J053_RS08305, J053_RS16380, WP_002904806.1, J053_RS00945, J053_RS17030, J053_RS24040, J053_RS10175, WP_002913953.1, J053_RS14995

Subsystem: Peptide metabolism